Generated by homology with MetaCyc database (JunGeng/Microbiota-D3): D-galactosamine and N-acetyl-D-galactosamine degradation
Organism: Streptococcus sp. M143
3 reactions and 4 genes.

reaction | equation | compartment | EC | gene rule | PMID
D-galactosamine-6-phosphate deaminase/isomerase | D-Galactosamine 6-phosphate + H2O -> ammonium + D-tagatofuranose 6-phosphate | system | - | WP_000936005.1 | 22711537
6-phosphotagatose kinase;D-tagatose-6-phosphate kinase | ATP + D-tagatofuranose 6-phosphate -> ADP + H+ + D-tagatofuranose 1,6-bisphosphate | system | 2.7.1.144 | WP_000604302.1 | -
tagatose-1,6-bisphosphate aldolase;D-tagatose-1,6-bisphosphate aldolase;D-tagatose-1,6-diphosphate aldolase | D-tagatofuranose 1,6-bisphosphate -> glycerone phosphate + D-glyceraldehyde 3-phosphate | system | 4.1.2.40 | WP_001219108.1 or WP_009013801.1 | -